output_pathwaytools_IAI1 (PaulineGHG/aucomana): tRNA processing
Organism: an organism or community that the file does not name
8 reactions and 5 genes.

reaction | equation | compartment | EC | gene rule | PMID
RXN0-4222: binuclear zinc phosphodiesterase | a tRNA precursor with a 5' extension and a long 3' trailer + H2O => a tRNA precursor with a 5' extension + a ribonucleoside 5'-monophosphate | cytosol | - | (ECIAI1_2346) or (ECIAI1_1311) | -
RXN0-6480: protein C5 component of RNase P | a tRNA precursor with a 5' extension + H2O => an uncharged tRNA + a tRNA fragment | cytosol | - | ECIAI1_3883 | -
RXN0-6479: ribonuclease II | a tRNA precursor with a 5' extension and a long 3' trailer + H2O => a tRNA precursor with a 5' extension and a short 3' extension + a nucleoside 5'-monophosphate | cytosol | - | ECIAI1_1311 | -
3.1.26.5-RXN: protein C5 component of RNase P | a tRNA precursor with a 5' extension and a short 3' extension + H2O => a tRNA precursor with a short 3' extension + a tRNA fragment | cytosol | - | ECIAI1_3883 | -
RXN0-6482: ribonuclease PH | a tRNA precursor with a short 3' extension + phosphate => an uncharged tRNA + a ribonucleoside diphosphate | cytosol | - | ECIAI1_3814 | -
RXN0-6484: ribonuclease D | a tRNA precursor with a short 3' extension => an uncharged tRNA + a nucleoside 5'-monophosphate | cytosol | - | ECIAI1_1873 | -
RXN0-6481: ribonuclease PH | a tRNA precursor with a 5' extension and a short 3' extension + phosphate => a tRNA precursor with a 5' extension + a ribonucleoside diphosphate | cytosol | - | ECIAI1_3814 | -
RXN0-6483: ribonuclease D | a tRNA precursor with a 5' extension and a short 3' extension => a tRNA precursor with a 5' extension + a ribonucleoside 5'-monophosphate | cytosol | - | ECIAI1_1873 | -